EMBL GEMs Acaryochloris marina MBIC11017: Other Amino Acid Metabolism
Organism: Acaryochloris marina MBIC11017
4 reactions and 5 genes.
The model file names no subsystems; reactions are grouped by the subsystem or pathway that their identifiers have in BiGG, VMH, KEGG or MetaCyc, so a group may be only a fragment of its pathway.

1. Amidase (AMID4), EC 3.5.1.4
   H2O + Acetamide → Acetate + Ammonium  (cytosol)
   Genes: WP_012166127.1

2. Choline dehydrogenase (CHOLD), EC 1.1.1.1
   Choline + Nicotinamide adenine dinucleotide → Betaine aldehyde + H+ + Nicotinamide adenine dinucleotide - reduced  (cytosol)
   Genes: WP_012161904.1 or WP_041658761.1

3. D amino acid oxidase (DALAOX), EC 1.4.3.3
   D-Alanine + H2O + O2 → Hydrogen peroxide + Ammonium + Pyruvate  (cytosol)
   Genes: WP_012162607.1

4. G glutamyltransferase (GTMLT), EC 2.3.2.2
   L-Alanine + Reduced glutathione → Cys-Gly + 5 L Glutamyl L alanine  (cytosol)
   Genes: WP_012166186.1